Phenylalanine, tyrosine and tryptophan biosynthesis in Helicobacter pylori XZ274
Subsystem of 1127122.3 (emmamglass/PATHGENN), a genome-scale metabolic model of Helicobacter pylori XZ274. It holds 18 reactions and 22 genes.
The model file names no subsystems; reactions are grouped by the subsystem or pathway that their identifiers have in BiGG, VMH, KEGG or MetaCyc, so a group may be only a fragment of its pathway.
The model names genes by KEGG entries, such as hef:HPF16_1183. These are probably homologs, not this organism's own genes.

- Shikimate + NADP ⇌ 3-Dehydroshikimate + NADPH + H+ in the cytosol. Shikimate 5-Dehydrogenase (EC 1.1.1.25, 1.1.1.282), encoded by hef:HPF16_1183 or heq:HPF32_1179.
- 5-Dehydroquinate ⇌ H2O + 3-Dehydroshikimate in the cytosol. 3-DEHYDROQUINATE-DEHYDRATASE-RXN (EC 4.2.1.10), encoded by hps:HPSH_02125.
- Pretyrosine + H+ → L-Phenylalanine + H2O + CO2 in the cytosol. L-Arogenate hydro-lyase (decarboxylating) (EC 4.2.1.51, 4.2.1.91), encoded by lri:NCTC12151_00836 or ipo:Ilyop_1568.
- ATP + Shikimate ⇌ ADP + H+ + 3-phosphoshikimate in the cytosol. ATP:shikimate 3-phosphotransferase (EC 2.7.1.71), encoded by hpf:HPF30_1138.
- 3-phosphoshikimate + Phosphoenolpyruvate → Phosphate + 5-O--1-Carboxyvinyl-3-phosphoshikimate in the cytosol. 3-Phosphoshikimate 1-Carboxyvinyltransferase (EC 2.5.1.19), encoded by hey:MWE_1226 or rar:RIA_1481.
- 5-O--1-Carboxyvinyl-3-phosphoshikimate → Phosphate + Chorismate in the cytosol. Chorismate Synthase (EC 4.2.3.5), encoded by hey:MWE_0843.
- Chorismate + L-Glutamine → Pyruvate + L-Glutamate + H+ + Anthranilate in the cytosol. ANS (EC 4.1.3.27), encoded by hps:HPSH_06640 or hpyg:HPOKI673_06450 or hey:MWE_1490.
- Anthranilate + PRPP → PPi + H+ + N-5-phosphoribosyl-anthranilate in the cytosol. ANPRT (EC 2.4.2.18), encoded by daa:AKL17_1428 or hey:MWE_1489.
- N-5-phosphoribosyl-anthranilate ⇌ 1-(2-carboxyphenylamino)-1-deoxyribulose 5-phosphate in the cytosol. Pra Isomerase (EC 5.3.1.24), encoded by hey:MWE_1488.
- 1-(2-carboxyphenylamino)-1-deoxyribulose 5-phosphate + H+ → H2O + CO2 + Indoleglycerol phosphate in the cytosol. 1-(2-Carboxyphenylamino)-1-deoxy-D-ribulose-5-phosphate (EC 4.1.1.48), encoded by hey:MWE_1488 or hey:MWE_0354.
- Indoleglycerol phosphate ⇌ indol + Glyceraldehyde3-phosphate in the cytosol. (1S,2R)-1-C-(Indol-3-Yl)Glycerol 3-Phosphate D-Glyceraldehyde-3-Phosphate-Lyase (EC 4.1.2.8, 4.2.1.20), encoded by hey:MWE_1487 or hey:MWE_1486.
- L-Serine + indol → L-Tryptophan + H2O in the cytosol. L-Serine hydro-lyase (adding indoleglycerol-phosphate) (EC 4.2.1.122, 4.2.1.20), encoded by hey:MWE_1487 or hey:MWE_1486.
- NH3 + Chorismate → H2O + Pyruvate + H+ + Anthranilate in the cytosol. Chorismate Pyruvate-Lyase (Amino-Accepting; Anthranilate-Forming) (EC 4.1.3.27), encoded by hps:HPSH_06640 or hpyg:HPOKI673_06450 or hey:MWE_1490.
- Chorismate → Prephenate in the cytosol. Chorismate Mutase (EC 5.4.99.5), encoded by hey:MWE_0369.
- Prephenate + H+ → Phenylpyruvate + H2O + CO2 in the cytosol. Prephenate Dehydratase (EC 4.2.1.51, 4.2.1.91), encoded by lri:NCTC12151_00836 or ipo:Ilyop_1568.
- NAD + Prephenate → p-hydroxyphenylpyruvate + NADH + CO2 in the cytosol. Prephenate Dehydrogenase (EC 1.3.1.12), encoded by hey:MWE_0031.
- D-Erythrose4-phosphate + H2O + Phosphoenolpyruvate → DAHP + Phosphate in the cytosol. Dahpsyn-Rxn.N (EC 2.5.1.54, 4.1.2.15), encoded by hey:MWE_0201.
- DAHP → 5-Dehydroquinate + Phosphate in the cytosol. 3-Dehydroquinate-Synthase-Rxn.D (EC 4.2.3.4), encoded by hey:MWE_0361.